Cardiolipin Biosynthesis CL(18:0/22:5(4Z,7Z,10Z,13Z,16Z)/18:1(9Z)/18:0) (SMP0028295, PW029172)

Organism: Homo sapiens
Category: Metabolic

Steps:
1. NADH + Dihydroxyacetone phosphate + Hydrogen Ion => NAD + Glycerol 3-phosphate; catalyst: Glycerol-3-phosphate dehydrogenase [NAD(+)], cytoplasmic (GPD1)
2. Stearoyl-CoA + Glycerol 3-phosphate => Coenzyme A + LPA(18:0/0:0); catalyst: Glycerol-3-phosphate acyltransferase 1, mitochondrial (GPAM)
3. Osbondoyl-CoA + LPA(18:0/0:0) => Coenzyme A + PA(18:0/22:5(4Z,7Z,10Z,13Z,16Z)); catalyst: 1-acyl-sn-glycerol-3-phosphate acyltransferase epsilon (AGPAT5)
4. Cytidine triphosphate + PA(18:0/22:5(4Z,7Z,10Z,13Z,16Z)) => CDP-DG(18:0/22:5(4Z,7Z,10Z,13Z,16Z)) + Pyrophosphate; catalyst: Phosphatidate cytidylyltransferase 2 (CDS2); EC 2.7.7.41
5. CDP-DG(18:0/22:5(4Z,7Z,10Z,13Z,16Z)) + Glycerol 3-phosphate => Cytidine monophosphate + PGP(18:0/22:5(4Z,7Z,10Z,13Z,16Z)); catalyst: CDP-diacylglycerol--glycerol-3-phosphate 3-phosphatidyltransferase, mitochondrial (PGS1); EC 2.7.8.5
6. Water + PGP(18:0/22:5(4Z,7Z,10Z,13Z,16Z)) => PG(18:0/22:5(4Z,7Z,10Z,13Z,16Z)) + Phosphate; catalyst: Phosphatidylglycerophosphatase and protein-tyrosine phosphatase 1 (PTPMT1)
7. CDP-DG(18:1(9Z)/18:0) + PG(18:0/22:5(4Z,7Z,10Z,13Z,16Z)) => Cytidine monophosphate + CL(18:0/22:5(4Z,7Z,10Z,13Z,16Z)/18:1(9Z)/18:0); catalyst: Cardiolipin synthase (CRLS1)

Linked pathways:
Glycolysis via Dihydroxyacetone phosphate

Proteins:
Phosphatidate cytidylyltransferase 2 (CDS2, O95674); Cardiolipin synthase (CRLS1, Q9UJA2); CDP-diacylglycerol--glycerol-3-phosphate 3-phosphatidyltransferase, mitochondrial (PGS1, Q32NB8); Glycerol-3-phosphate acyltransferase 1, mitochondrial (GPAM, Q9HCL2); Glycerol-3-phosphate dehydrogenase [NAD(+)], cytoplasmic (GPD1, P21695); Phosphatidylglycerophosphatase and protein-tyrosine phosphatase 1 (PTPMT1, Q8WUK0); 1-acyl-sn-glycerol-3-phosphate acyltransferase epsilon (AGPAT5, Q9NUQ2)

Metabolites:
CDP-DG(18:0/22:5(4Z,7Z,10Z,13Z,16Z)); CDP-DG(18:1(9Z)/18:0); CL(18:0/22:5(4Z,7Z,10Z,13Z,16Z)/18:1(9Z)/18:0); Coenzyme A; Cytidine monophosphate; Cytidine triphosphate; Dihydroxyacetone phosphate; Glycerol 3-phosphate; Hydrogen Ion; LPA(18:0/0:0); NAD; NADH; Osbondoyl-CoA; PA(18:0/22:5(4Z,7Z,10Z,13Z,16Z)); PG(18:0/22:5(4Z,7Z,10Z,13Z,16Z)); PGP(18:0/22:5(4Z,7Z,10Z,13Z,16Z)); Phosphate; Pyrophosphate; Stearoyl-CoA; Water

Summary:
Cardiolipin (CL) is an important component of the inner mitochondrial membrane where it constitutes about 20% of the total lipid composition. It is essential for the optimal function of numerous enzymes that are involved in mitochondrial energy metabolism. (Wikipedia) Cardiolipin biosynthesis occurs mainly in the mitochondria, but there also exists an alternative synthesis route for CDP-diacylglycerol that takes place in the endoplasmic reticulum. This second route may supplement this pathway. All membrane-localized enzymes are coloured dark green in the image. First, dihydroxyacetone phosphate (or glycerone phosphate) from glycolysis is used by the cytosolic enzyme glycerol-3-phosphate dehydrogenase [NAD(+)] to synthesize sn-glycerol 3-phosphate. Second, the mitochondrial outer membrane enzyme glycerol-3-phosphate acyltransferase esterifies an acyl-group to the sn-1 position of sn-glycerol 3-phosphate to form 1-acyl-sn-glycerol 3-phosphate (lysophosphatidic acid or LPA). Third, the enzyme 1-acyl-sn-glycerol-3-phosphate acyltransferase converts LPA into phosphatidic acid (PA or 1,2-diacyl-sn-glycerol 3-phosphate) by esterifying an acyl-group to the sn-2 position of the glycerol backbone. PA is then transferred to the inner mitochondrial membrane to continue cardiolipin synthesis. Fourth, magnesium-dependent phosphatidate cytidylyltransferase catalyzes the conversion of PA into CDP-diacylglycerol. Fifth, CDP-diacylglycerol--glycerol-3-phosphate 3-phosphatidyltransferase synthesizes phosphatidylglycerophosphate (PGP). Sixth, phosphatidylglycerophosphatase and protein-tyrosine phosphatase dephosphorylates PGP to form phosphatidylglycerol (PG). Last, cardiolipin synthase catalyzes the synthesis of cardiolipin by transferring a phosphatidyl group from a second CDP-diacylglycerol to PG. It requires a divalent metal cation cofactor.

References:
PMID 16678169, PMID 21173190, PMID 22409430, PMID 18238778, PMID 16460752, PMID 24549054, PMID 7772607, PMID 14702039, PMID 17974005